Taurine and hypotaurine metabolism in Firmicutes bacterium UBA1702 (metagenomic species pangenome msp_1415)
Subsystem of Gut microbiome atlas model msp_1415, a genome-scale metabolic model of Firmicutes bacterium UBA1702 (metagenomic species pangenome msp_1415). It holds 3 reactions.
The model file names no subsystems; reactions are grouped by the subsystem or pathway that their identifiers have in BiGG, VMH, KEGG or MetaCyc, so a group may be only a fragment of its pathway.

1. Acetyl-CoA:orthophosphate acetyltransferase, EC 2.3.1.8
   Phosphate + Acetyl-CoA + H+ ⇌ CoA + Acetylphosphate  (cytosol)

2. ATP:acetate phosphotransferase, EC 2.7.2.1, 2.7.2.15
   ADP + Acetylphosphate → ATP + Acetate + H+  (cytosol)

3. rxn01758
   H2O + NAD + 3-Sulfinoalanine → NADH + H+ + L-Cysteate  (cytosol)